One subsystem of Saccharomyces cerevisiae-O-971.673428820528 (SandraCastilloPriego/CarveFungi), a genome-scale metabolic model of Saccharomyces cerevisiae: 12 reactions and 9 genes.
The model file names no subsystems; reactions are grouped by the subsystem or pathway that their identifiers have in BiGG, VMH, KEGG or MetaCyc, so a group may be only a fragment of its pathway.

reaction | equation | compartment | EC | gene rule | PMID
protoporphyrinogen-IX:oxygen oxidoreductase (1.3.3.4) | 3 dioxygen + protoporphyrinogen(2-) -> 3 hydrogen peroxide + protoporphyrin(2-) | mitochondrion | 1.3.3.4 | NP_010930.1 | -
protoheme ferro-lyase (protoporphyrin-forming) (4.99.1.1) | iron(2+) + protoporphyrin(2-) -> 2 H+ + ferroheme b | mitochondrion | 4.99.1.1 | NP_014819.3 | -
Cytochrome c apocytochrome-c-lyase (4.4.1.17) | ferroheme b <-> ferrocytochrome c | mitochondrion | 4.4.1.17 | - | -
5-aminolevulinate hydro-lyase (adding 5-aminolevulinate and cyclizing porphobilinogen-forming) (4.2.1.24 | 2 5-amino-4-oxopentanoate + H+ -> 2 H2O + porphobilinogen(1-) | cytosol | 4.2.1.24 | NP_011475.1 | -
porphobilinogen:(4-[2-carboxyethyl]-3-[carboxymethyl]pyrrol-2-yl)methyltransferase (hydrolysing) (2.5.1.61) | H2O + 4 porphobilinogen(1-) -> hydroxymethylbilane + 4 ammonium | cytosol | 2.5.1.61 | NP_010076.1 | -
Hydroxymethylbilane hydro-lyase(cyclizing) (4.2.1.75) | hydroxymethylbilane -> H2O + uroporphyrinogen III(8-) | cytosol | 4.2.1.75 | NP_014921.1 | -
S-adenosyl-L-methionine:uroporphyrin-III C-methyltransferase (2.1.1.107) | 2 S-adenosyl-L-methionine zwitterion + uroporphyrinogen III(8-) -> 2 S-adenosyl-L-homocysteine zwitterion + dihydrosirohydrochlorin + 4 H+ | cytosol | 2.1.1.107 | - | -
S-Adenosyl-L-methionine:uroporphyrin-III C-methyltransferase (1.3.1.76) | dihydrosirohydrochlorin + NAD(1-) -> H+ + NADH(2-) + sirohydrochlorin(8-) | cytosol | 1.3.1.76 | NP_009772.1 | -
S-Adenosyl-L-methionine:uroporphyrin-III C-methyltransferase (4.99.1.4) | iron(2+) + sirohydrochlorin(8-) -> 2 H+ + siroheme(8-) | cytosol | 4.99.1.4 | NP_009772.1 | -
Uroporphyrinogen-III carboxy-lyase (4.1.1.37) | 4 H+ + uroporphyrinogen III(8-) -> 4 CO2 + coproporphyrinogen III(4-) | cytosol | 4.1.1.37 | NP_010332.3 | -
Coproporphyrinogen:oxygen oxidoreductase(decarboxylating) (1.3.3.3) | coproporphyrinogen III(4-) + 2 H+ + dioxygen -> 2 CO2 + 2 H2O + protoporphyrinogen(2-) | cytosol | 1.3.3.3 | NP_010329.1 | -
L-glutamate:tRNA(Glu) ligase (AMP-forming) (6.1.1.17|6.1.1.24) | ATP(4-) + L-glutamate + tRNA(Glu) -> AMP(2-) + Glu-tRNA(Glu) + diphosphate(3-) | cytosol | 6.1.1.17, 6.1.1.24 | NP_011269.2 | -

Subsystem: Porphyrin and chlorophyll metabolism